Inositol phosphate metabolism in Escherichia coli CB7326
Subsystem of AGORA2 Escherichia coli CB7326, a genome-scale metabolic model of Escherichia coli CB7326, version 2.01. It holds 11 reactions and 10 genes.

reaction | equation | compartment | EC | gene rule | PMID
1-Phosphatidyl-1D-Myo-Inositol-3, 4-Bisphosphate 4-Phosphohydrolase | H2O + 1-phosphatidyl-1D-myo-inositol 3,4-bisphosphate(5-) => 1-phosphatidyl-1D-myo-inositol 3-phosphate(3-) + phosphate | cytosol | 3.1.3.66 | ECCB7326_RS26770 | -
Inositol-1, 4, 5-Trisphosphate 3-Kinase | ATP + 1D-myo-inositol 1,4,5-trisphosphate(6-) => ADP + H+ + 1D-myo-inositol 1,3,4,5-tetrakisphosphate(8-) | cytosol | - | WP_000570541.1 or ECCB7326_RS05320 | -
Inositol-1, 3, 4, 5-Trisphosphate 5-Phosphatase | H2O + 1D-myo-inositol 1,3,4,5-tetrakisphosphate(8-) => 1D-myo-inositol 1,3,4-trisphosphate(6-) + phosphate | cytosol | - | WP_000589487.1 | -
Inositol-1, 4, 5-Trisphosphate 5-Phosphatase | H2O + 1D-myo-inositol 1,4,5-trisphosphate(6-) => (1R,2R,3R,4R,5R,6S)-2,3,5,6-tetrahydroxy-4-(phosphonatooxy)cyclohexyl phosphate + phosphate | cytosol | - | WP_000589487.1 | -
Myo-Inositol 1-Phosphatase | H2O + 1D-myo-inositol 1-phosphate(2-) => myo-inositol + phosphate | cytosol | 3.1.3.25 | ECCB7326_RS17530 | -
Inositol-3, 4-Bisphosphate 4-Phosphatase | H2O + 1D-myo-Inositol 3,4-bisphosphate => 1D-myo-inositol 3-phosphate(2-) + phosphate | cytosol | 3.1.3.66 | ECCB7326_RS26770 | -
Myo-Inositol 3-Phosphatase | H2O + 1D-myo-inositol 3-phosphate(2-) => myo-inositol + phosphate | cytosol | 3.1.3.25 | ECCB7326_RS17530 | -
Myo-Inositol 4-Phosphatase | H2O + 1D-myo-inositol 4-phosphate(2-) => myo-inositol + phosphate | cytosol | 3.1.3.25 | ECCB7326_RS17530 | -
myo-Inositol-hexakisphosphate 6-phosphohydrolase | H2O + myo-inositol hexakisphosphate(12-) <=> myo-inositol 1,3,4,5,6-pentakisphosphate(10-) + phosphate | cytosol | - | WP_001132955.1 or ECCB7326_RS27620 | -
Phosphatidylinositol-3,4,5-trisphosphate 3-phosphohydrolase | H2O + 1-phosphatidyl-1D-myo-inositol 3,4,5-trisphosphate(7-) <=> phosphatidylinositol 4,5-bisphosphate + phosphate | cytosol | - | WP_000491488.1 | -
ATP:1-phosphatidyl-1D-myo-inositol-4-phosphate 5-phosphotransferase | ATP + 1-phosphatidyl-1D-myo-inositol 4-phosphate(3-) <=> ADP + H+ + phosphatidylinositol 4,5-bisphosphate | cytosol | - | WP_000193393.1 or WP_000818618.1 | -